Path2Models BMID000000141816: Folate biosynthesis
Organism: Streptococcus suis (strain P1/7)
22 reactions and 14 genes.
The model assigns no subsystems; reactions are grouped by the KEGG pathway of their KEGG reaction, so a group may be only a fragment of its pathway. Arrows are two-way because the pipeline did not curate directions.

1. dihydrofolate:NAD+ oxidoreductase (MNXR14999_i), EC 1.5.1.3
   H(+) + NADH(2-) + folate ⇌ dihydrofolate(2-) + NAD(+)  (intracellular)
   Genes: SSU0779
   KEGG R02235

2. 5,6,7,8-tetrahydrofolate:NAD+ oxidoreductase (MNXR14705_i), EC 1.5.1.3
   H(+) + NADH(2-) + dihydrofolate(2-) ⇌ (6S)-5,6,7,8-tetrahydrofolate + NAD(+)  (intracellular)
   Genes: SSU0779
   KEGG R00936

3. 5,6,7,8-tetrahydrofolate:NAD+ oxidoreductase (MNXR14706_i), EC 1.5.1.3
   2 H(+) + 2 NADH(2-) + folate ⇌ (6S)-5,6,7,8-tetrahydrofolate + 2 NAD(+)  (intracellular)
   Genes: SSU0779
   KEGG R00937

4. 5,6,7,8-tetrahydrofolate:NADP+ oxidoreductase (MNXR1561_i), EC 1.5.1.3
   H(+) + dihydrofolate(2-) + NADPH ⇌ NADP(+) + (6S)-5,6,7,8-tetrahydrofolate  (intracellular)
   Genes: SSU0779 or MetaCyc_GJDS_831_MONOMER
   KEGG R00939

5. dihydrofolate:NADP+ oxidoreductase (MNXR2269_i), EC 1.5.1.3
   H(+) + NADPH + folate ⇌ dihydrofolate(2-) + NADP(+)  (intracellular)
   Genes: SSU0779
   KEGG R02236

6. 7,8-dihydropteroate:L-glutamate ligase (ADP-forming) (MNXR32670_i), EC 6.3.2.12, 6.3.2.17
   H(+) + dihydrofolate(2-) + ADP + phosphate ⇌ ATP + L-glutamate + 7,8-dihydropteroate  (intracellular)
   Genes: SSU0054 or SSU0136 or MetaCyc_GJDS_70_MONOMER
   KEGG R02237

7. 2-amino-4-hydroxy-6-hydroxymethyl-7,8-dihydropteridine-diphosphate:4-aminobenzoate 2-amino-4-hydroxydihydropteridine-6-methenyltransferase (MNXR55231_i), EC 2.5.1.15
   2-Amino-4-hydroxy-6-hydroxymethyl-7,8-dihydropteridine diphosphate + 4-aminobenzoate ⇌ diphosphate(3-) + 7,8-dihydropteroate  (intracellular)
   Genes: SSU0988 or MetaCyc_GJDS_1034_MONOMER
   KEGG R03067

8. 2-amino-4-hydroxy-6-hydroxymethyl-7,8-dihydropteridine:4-aminobenzoate 2-amino-4-hydroxydihydropteridine-6-methenyltransferase (MNXR1587_i), EC 2.5.1.15
   H2O + 7,8-dihydropteroate ⇌ 4-aminobenzoate + 2-amino-6-(hydroxymethyl)-7,8-dihydropteridin-4-ol  (intracellular)
   Genes: SSU0988
   KEGG R03066

9. ATP:2-amino-4-hydroxy-6-hydroxymethyl-7,8-dihydropteridine 6'-pyrophosphotransferase (MNXR55638_i), EC 2.7.6.3
   H(+) + 2-Amino-4-hydroxy-6-hydroxymethyl-7,8-dihydropteridine diphosphate + AMP ⇌ ATP + 2-amino-6-(hydroxymethyl)-7,8-dihydropteridin-4-ol  (intracellular)
   Genes: SSU0986 or MetaCyc_GJDS_1032_MONOMER
   KEGG R03503

10. 2-amino-4-hydroxy-6-(D-erythro-1,2,3-trihydroxypropyl)-7,8-dihydropteridine glycolaldehyde-lyase (MNXR1567_i), EC 4.1.2.25
   7,8-dihydroneopterin ⇌ glycolaldehyde + 2-amino-6-(hydroxymethyl)-7,8-dihydropteridin-4-ol  (intracellular)
   Genes: SSU0987 or MetaCyc_GJDS_1033_MONOMER
   KEGG R03504

11. 4-amino-4-deoxychorismate pyruvate-lyase (MNXR467_i), EC 4.1.3.38
   H(+) + pyruvate + 4-aminobenzoate ⇌ 4-amino-4-deoxychorismate(1-)  (intracellular)
   Genes: MetaCyc_GJDS_1576_MONOMER
   KEGG R05553

12. chorismate:L-glutamine aminotransferase (MNXR30623_i), EC 2.6.1.85
   chorismate(2-) + L-glutamine zwitterion ⇌ 4-amino-4-deoxychorismate(1-) + L-glutamate  (intracellular)
   Genes: MetaCyc_GJDS_1343_MONOMER
   KEGG R01716

13. Tetrahydrofolyl-[Glu](n):L-glutamate gamma-ligase (ADP-forming) (MNXR36005_i), EC 6.3.2.17
   Tetrahydrofolyl-[Glu](n) + ATP + L-glutamate ⇌ Tetrahydrofolyl-[Glu](n) + ADP + phosphate  (intracellular)
   Genes: SSU0054 or SSU0136
   KEGG R04241

14. Tetrahydrofolate:L-glutamate gamma-ligase (ADP-forming) (MNXR55940_i), EC 6.3.2.17
   ATP + (6S)-5,6,7,8-tetrahydrofolate + L-glutamate ⇌ a tetrahydrofolate-glutamate + ADP + phosphate  (intracellular)
   Genes: SSU0054 or SSU0136
   KEGG R00942

15. R04638 (MNXR1717_i), EC 3.6.1.-, 3.6.1.n4
   H2O + 7,8-dihydroneopterin 3'-triphosphate(4-) ⇌ H(+) + diphosphate(3-) + 7,8-dihydroneopterin 3'-phosphate(2-)  (intracellular)
   KEGG R04638

16. R04621 (MNXR1716_i), EC 3.6.1.-
   phosphate + 7,8-dihydroneopterin ⇌ 7,8-dihydroneopterin 3'-phosphate(2-) + H2O  (intracellular)
   KEGG R04621

17. 5,6,7,8-tetrahydrofolate:NADP+ oxidoreductase (MNXR14707_i), EC 1.5.1.3
   2 H(+) + 2 NADPH + folate ⇌ 2 NADP(+) + (6S)-5,6,7,8-tetrahydrofolate  (intracellular)
   Genes: SSU0779
   KEGG R00940

18. 7-aminomethyl-7-carbaguanine:NADP+ oxidoreductase (MNXR8748_i), EC 1.7.1.13
   3 H(+) + 7-cyano-7-deazaguanine + 2 NADPH ⇌ 7-ammoniomethyl-7-deazaguanine + 2 NADP(+)  (intracellular)
   KEGG R07605

19. 2-Amino-4-hydroxy-6-(erythro-1,2,3-trihydroxypropyl) dihydropteridine triphosphate hydrolase (MNXR59688_i), EC 3.5.4.16
   H(+) + H2O + 7,8-dihydroneopterin 3'-triphosphate(4-) ⇌ 2,5-Diamino-6-(5'-triphosphoryl-3',4'-trihydroxy-2'-oxopentyl)- amino-4-oxopyrimidine  (intracellular)
   Genes: SSU0989
   KEGG R04639

20. 2,5-Diaminopyrimidine nucleoside triphosphate mutase (MNXR59765_i), EC 3.5.4.16
   H(+) + triaminopyrimidine triphosphate ⇌ 2,5-Diamino-6-(5'-triphosphoryl-3',4'-trihydroxy-2'-oxopentyl)- amino-4-oxopyrimidine  (intracellular)
   Genes: SSU0989
   KEGG R05048

21. GTP 8,9-hydrolase (MNXR59148_i), EC 3.5.4.16
   H(+) + H2O + GTP ⇌ Formamidopyrimidine nucleoside triphosphate  (intracellular)
   Genes: SSU0989
   KEGG R00428

22. formamidopyrimidine nucleoside triphosphate amidohydrolase (MNXR59764_i), EC 3.5.4.16
   H2O + Formamidopyrimidine nucleoside triphosphate ⇌ 2 H(+) + formate + triaminopyrimidine triphosphate  (intracellular)
   Genes: SSU0989
   KEGG R05046